AGORA 1.03 Methylobacterium populi BJ001: Pentose and glucuronate interconversions
Organism: Methylobacterium populi BJ001
8 reactions and 9 genes.

1. 2,5-dioxopentanoate:NADP+ 5-oxidoreductase
   2,5-Dioxopentanoate + H2O + NADP+ <=> 2-Oxoglutarate + 2 H+ + NADPH  (cytosol)
   Genes: g.1485.peg.4795

2. arabinose-5-phosphate isomerase, EC 5.3.1.13
   D-ribulose 5-phosphate(2-) <=> D-Arabinose 5-phosphate  (cytosol)
   Genes: g.1485.peg.3309

3. D ribose aldose ketose isomerase
   D-ribose <=> D-ribulose  (cytosol)
   Genes: g.1485.peg.1538

4. ATP:D-ribulose-5-phosphate 1-phosphotransferase
   ATP + D-ribulose 5-phosphate(2-) <=> ADP + H+ + D-Ribulose 1,5-bisphosphate  (cytosol)
   Genes: g.1485.peg.5003

5. L-ribulose-5-phosphate 3-epimerase
   L-Ribulose 5-phosphate <=> L-Xylulose 5-phosphate  (cytosol)
   Genes: 441620.7.peg.968

6. Rhamnulose-1-phosphate aldolase (xylulose-1-phosphate)
   L-Xylulose 1-phosphate => Dihydroxyacetone phosphate + glycolaldehyde  (cytosol)
   Genes: g.1485.peg.4188

7. UDPglucoseNAD+ oxidoreductase
   H2O + 2 NAD+ + UDPglucose <=> 3 H+ + 2 NADH + UDP-D-glucuronate  (cytosol)
   Genes: g.1485.peg.196 or g.1485.peg.2815

8. xylose isomerase, EC 5.3.1.5
   aldehydo-D-xylose <=> D-xylulose  (cytosol)
   Genes: g.1485.peg.4369

Genes: g.1485.peg.4795, g.1485.peg.3309, g.1485.peg.1538, g.1485.peg.5003, 441620.7.peg.968, g.1485.peg.4188, g.1485.peg.196, g.1485.peg.2815, g.1485.peg.4369